Alternate Carbon, Levulinate Metabolism in an organism or community that the file does not name
Subsystem of SRR9220484.asm1 (Gibbons-Lab/2021_microbiome_course_data), a genome-scale metabolic model of an organism or community that the file does not name. It holds 7 reactions and 2 genes.
The model file names no subsystems; reactions are grouped by the subsystem or pathway that their identifiers have in BiGG, VMH, KEGG or MetaCyc, so a group may be only a fragment of its pathway.

1. Levulinate CoA ligase (LEVUACOAL)
   4 Oxopentanoate + ATP + Coenzyme A => 4 Oxopentanoyl CoA + AMP + Diphosphate  (cytosol)
   Genes: k141_47_14

2. 4 Oxopentanoyl CoA 4 dehydrogenase (NAD) (4OXPTCOADHx)
   4 Oxopentanoyl CoA + H+ + Nicotinamide adenine dinucleotide - reduced => 4 Hydroxypentanoyl CoA + Nicotinamide adenine dinucleotide  (cytosol)
   Genes: k141_128_83

3. 4 Hydroxypentanoyl CoA kinase (4HPTNCOAK)
   4 Hydroxypentanoyl CoA + ATP => 4 Phosphooxypentanoyl CoA + ADP + H+  (cytosol)

4. 4 (Phosphooxy pentanoyl CoA mutase (4POPCOAM)
   4 Phosphooxypentanoyl CoA => 3 Pentenoyl CoA + Phosphate  (cytosol)

5. 4 (Phosphooxy pentanoyl CoA mutase (4POPCOAM2)
   3 Pentenoyl CoA <=> 2 Pentenoyl CoA  (cytosol)

6. 4 (Phosphooxy pentanoyl CoA mutase (4POPCOAM3)
   2 Pentenoyl CoA + H2O => 3-Hydroxypentoyl-CoA  (cytosol)

7. 4 Oxopentanoyl CoA 4 dehydrogenase (NADP) (4OXPTCOADHy)
   4 Oxopentanoyl CoA + H+ + Nicotinamide adenine dinucleotide phosphate - reduced => 4 Hydroxypentanoyl CoA + Nicotinamide adenine dinucleotide phosphate  (cytosol)
   Genes: k141_128_83

Genes: k141_128_83, k141_47_14